YL2 (AGStecher/OMM12-Resource): hypoglycin biosynthesis
Organism: Bifidobacterium animalis
3 reactions and 1 gene.

- L-Serine => Pyruvate + NH3 in the cytosol. L-serine ammonia-lyase (EC 4.3.1.17, 4.2.1.13), encoded by QQQ90941_1.
- H2O + GSH => L-Glutamate + Cys-Gly in the cytosol. glutathione gamma-glutamylaminopeptidase (EC 3.4.19.13), no gene assigned.
- L-Threonine => NH3 + 2-Oxobutyrate in the cytosol. L-threonine ammonia-lyase (2-oxobutanoate-forming) (EC 4.3.1.19, 4.2.1.16), encoded by QQQ90941_1.